1218108.3 (emmamglass/ProbioticsAndWomensHealth): Pentose phosphate pathway
Organism: Empedobacter brevis NBRC 14943 = ATCC 43319
13 reactions and 14 genes.
The model file names no subsystems; reactions are grouped by the subsystem or pathway that their identifiers have in BiGG, VMH, KEGG or MetaCyc, so a group may be only a fragment of its pathway.
The model names genes by KEGG entries, such as ebv:F0358_02070. These are probably homologs, not this organism's own genes.

- Ribose 1-phosphate ⇌ alpha-D-Ribose 5-phosphate in the cytosol. Phosphoglucomutase (EC 5.4.2.2, 5.4.2.7), encoded by ebv:F0358_02070 or sll:SLITO_v1c08020.
- D-Xylulose5-phosphate + alpha-D-Ribose 5-phosphate ⇌ Sedoheptulose7-phosphate + Glyceraldehyde3-phosphate in the cytosol. Transketolase (EC 2.2.1.1), encoded by ebv:F0358_07965 or ebv:F0358_07980.
- D-Xylulose5-phosphate + D-Erythrose4-phosphate ⇌ 6-O-phosphonato-beta-D-fructofuranose + Glyceraldehyde3-phosphate in the cytosol. D-Fructose 6-phosphate:D-glyceraldehyde-3-phosphate glycolaldehyde transferase (EC 2.2.1.1), encoded by ebv:F0358_07965 or ebv:F0358_07980.
- Glyceraldehyde3-phosphate + Sedoheptulose7-phosphate ⇌ D-fructose-6-phosphate + D-Erythrose4-phosphate in the cytosol. Transaldolase (EC 2.2.1.2), encoded by ebv:F0358_14375.
- deoxyribose-5-phosphate ⇌ Acetaldehyde + Glyceraldehyde3-phosphate in the cytosol. 2-Deoxy-D-Ribose-5-Phosphate Acetaldehyde-Lyase (D-Glyceraldehyde-3-Phosphate-Forming) (EC 4.1.2.4), encoded by tid:Thein_0176 or ebv:F0358_06055.
- 6-phospho-D-glucono-1-5-lactone + H2O ⇌ H+ + 6-Phospho-D-gluconate in the cytosol. 6-Phosphogluconolactonase (EC 3.1.1.31), encoded by scc:Spico_0154.
- 6-Phospho-D-gluconate + NADP ⇌ D-Ribulose5-phosphate + NADPH + CO2 in the cytosol. Phosphogluconate Dehydrogenase (Decarboxylating) (EC 1.1.1.351, 1.1.1.44), encoded by snu:SPNA45_01674.
- ribose-5-phosphate ⇌ D-Ribulose5-phosphate in the cytosol. 5-phosphoribose isomerase (EC 5.3.1.6), encoded by ebv:F0358_04555.
- D-Ribulose5-phosphate ⇌ D-Xylulose5-phosphate in the cytosol. Erythrose-4-Phosphate Epimerase (EC 5.1.3.1), encoded by ebv:F0358_06820.
- D-Ribose + ATP ⇌ ADP + H+ + ribose-5-phosphate in the cytosol. Ribokinase (EC 2.7.1.15), encoded by mbj:KQ51_01759.
- ATP + ribose-5-phosphate ⇌ AMP + H+ + PRPP in the cytosol. 5-phosphoribose pyrophosphorylase (EC 2.7.6.1), encoded by ebv:F0358_04930.
- deoxyribose-5-phosphate + ADP + H+ ⇌ Thyminose + ATP in the cytosol. Deoxyribokinase (EC 2.7.1.15), encoded by mbj:KQ51_01759.
- Gluconolactone + H2O ⇌ GLCN + H+ in the cytosol. D-Glucono-1,5-lactone lactonohydrolase (EC 3.1.1.17), encoded by add:HUW48_06260.